A KEGG organism pathway
Organism: Salmonella enterica subsp. enterica serovar Heidelberg 41578 (Prokaryotes > Bacteria > Enterobacteria > Salmonella)
Projected from a reference pathway through KEGG orthologs, so not all of it need apply to this organism.

Reaction sequence 1:
1. L-Glutamate => N-Acetyl-L-glutamate. Acetyl-CoA + L-Glutamate <=> CoA + N-Acetyl-L-glutamate (R00259, EC 2.3.1.1). Catalysed by amino-acid N-acetyltransferase: SEEH1578_01010.
2. N-Acetyl-L-glutamate => N-Acetyl-L-glutamate 5-phosphate. ATP + N-Acetyl-L-glutamate <=> ADP + N-Acetyl-L-glutamate 5-phosphate (R02649, EC 2.7.2.8). Catalysed by acetylglutamate kinase: SEEH1578_06855.
3. N-Acetyl-L-glutamate 5-phosphate => N-Acetyl-L-glutamate 5-semialdehyde. N-Acetyl-L-glutamate 5-semialdehyde + Orthophosphate + NADP+ <=> N-Acetyl-L-glutamate 5-phosphate + NADPH + H+ (R03443, EC 1.2.1.38). Catalysed by N-acetyl-gamma-glutamyl-phosphate reductase: argC (SEEH1578_06850).
4. N-Acetyl-L-glutamate 5-semialdehyde => N-Acetylornithine. N-Acetylornithine + 2-Oxoglutarate <=> N-Acetyl-L-glutamate 5-semialdehyde + L-Glutamate (R02283, EC 2.6.1.11). Catalysed by acetylornithine/N-succinyldiaminopimelate aminotransferase: argD (SEEH1578_03425).
5. N-Acetylornithine => L-Ornithine. N-Acetylornithine + H2O <=> Acetate + L-Ornithine (R00669, EC 3.5.1.16). Catalysed by acetylornithine deacetylase: SEEH1578_06845.

Reaction sequence 2:
1. Carbamoyl phosphate + L-Ornithine => L-Citrulline. Carbamoyl phosphate + L-Ornithine <=> Orthophosphate + L-Citrulline (R01398, EC 2.1.3.3). Catalysed by ornithine carbamoyltransferase: SEEH1578_08385, SEEH1578_08405.
2. L-Citrulline + L-Aspartate => N-(L-Arginino)succinate. ATP + L-Citrulline + L-Aspartate <=> AMP + Diphosphate + N-(L-Arginino)succinate (R01954, EC 6.3.4.5). Catalysed by argininosuccinate synthase: SEEH1578_02555.
3. N-(L-Arginino)succinate => L-Arginine + Fumarate. N-(L-Arginino)succinate <=> Fumarate + L-Arginine (R01086, EC 4.3.2.1). Catalysed by argininosuccinate lyase: SEEH1578_06860.

Reaction sequence 3 (genes listed for only part of it):
1. Ammonia => L-Glutamine. ATP + L-Glutamate + Ammonia <=> ADP + Orthophosphate + L-Glutamine (R00253, EC 6.3.1.2). Catalysed by glutamine synthetase: glnA (SEEH1578_06085).
2. L-Glutamine => Carbamoyl phosphate. 2 ATP + L-Glutamine + HCO3- + H2O <=> 2 ADP + Orthophosphate + L-Glutamate + Carbamoyl phosphate (R00575, EC 6.3.5.5). Catalysed by carbamoyl-phosphate synthase large subunit: carB (SEEH1578_09365); carbamoyl-phosphate synthase small subunit: SEEH1578_09360.
3. Carbamoyl phosphate => L-Citrulline. Reaction R01398 (SEEH1578_08385, SEEH1578_08405), as in step 1 of reaction sequence 2.
4. L-Citrulline => N-(L-Arginino)succinate. Reaction R01954 (SEEH1578_02555), as in step 2 of reaction sequence 2.
5. N-(L-Arginino)succinate => L-Arginine. Reaction R01086 (SEEH1578_06860), as in step 3 of reaction sequence 2.
6. L-Arginine => CO2 + Ammonia. Reaction R13308. No gene is listed for this step.

Further reactions:
  N-Acetyl-L-citrulline => L-Citrulline. N-Acetyl-L-citrulline + H2O <=> Acetate + L-Citrulline (R09107, EC 3.5.1.16). Catalysed by acetylornithine deacetylase: SEEH1578_06845.
  L-Glutamate <=> Ammonia. L-Glutamate + NAD+ + H2O <=> 2-Oxoglutarate + Ammonia + NADH + H+ (R00243, EC 1.4.1.3). Catalysed by glutamate dehydrogenase (NAD(P)+): SEEH1578_18235.
  Ammonia <=> Carbamoyl phosphate. ATP + Ammonia + HCO3- <=> ADP + Carbamoyl phosphate + H2O (R00150, EC 2.7.2.2). Catalysed by carbamate kinase: SEEH1578_08390, SEEH1578_12095.
  L-Glutamate <=> Ammonia. L-Glutamate + NADP+ + H2O <=> 2-Oxoglutarate + Ammonia + NADPH + H+ (R00248, EC 1.4.1.3, 1.4.1.4). Catalysed by glutamate dehydrogenase (NAD(P)+): SEEH1578_18235; glutamate dehydrogenase (NADP+): SEEH1578_15725.
  L-Arginine <=> L-Citrulline. L-Arginine + H2O <=> L-Citrulline + Ammonia (R00552, EC 3.5.3.6). Catalysed by arginine deiminase: SEEH1578_08395.
  L-Glutamine => Ammonia. L-Glutamine + H2O <=> L-Glutamate + Ammonia (R00256, EC 3.5.1.2, 6.3.5.5). Catalysed by glutaminase: SEEH1578_16845; carbamoyl-phosphate synthase large subunit: carB; carbamoyl-phosphate synthase small subunit: SEEH1578_09360.
  2-Oxoglutarate => L-Glutamate. L-Alanine + 2-Oxoglutarate <=> Pyruvate + L-Glutamate (R00258, EC 2.6.1.2). Catalysed by alanine-synthesizing transaminase: SEEH1578_20925.
  2-Oxoglutarate => L-Glutamate. L-Aspartate + 2-Oxoglutarate <=> Oxaloacetate + L-Glutamate (R00355, EC 2.6.1.1). Catalysed by aspartate aminotransferase: SEEH1578_14190.

Name of this pathway: Arginine biosynthesis - Salmonella enterica subsp. enterica serovar Heidelberg 41578
KEGG pathway seeh00220
Class: Metabolism > Amino acid metabolism

Modules complete in this genome:
  Ornithine biosynthesis, glutamate => ornithine (M00028)
  Arginine biosynthesis, ornithine => arginine (M00844)
